# Cardiolipin Biosynthesis CL(18:1(11Z)/18:3(6Z,9Z,12Z)/18:3(9Z,12Z,15Z)/20:1(11Z)) (SMP0081827, PW082843)

Organism: Arabidopsis thaliana
Category: Metabolite Pathway / Metabolic

## Summary
Cardiolipin (CL) is an important component of the inner mitochondrial membrane, and it is essential for the optimal function of numerous enzymes that are involved in mitochondrial energy metabolism (Wikipedia). Cardiolipin biosynthesis occurs mainly in the mitochondria. All membrane-localized enzymes are coloured dark green in the image. First, dihydroxyacetone phosphate (or glycerone phosphate) from glycolysis is used by the chloroplastic enzyme glycerol-3-phosphate dehydrogenase [NAD(+)] to synthesize sn-glycerol 3-phosphate. Second, the mitochondrial enzyme glycerol-3-phosphate acyltransferase esterifies an acyl-group to the sn-1 position of sn-glycerol 3-phosphate to form 1-acyl-sn-glycerol 3-phosphate (lysophosphatidic acid or LPA). Third, the enzyme 1-acyl-sn-glycerol-3-phosphate acyltransferase converts LPA into phosphatidic acid (PA or 1,2-diacyl-sn-glycerol 3-phosphate) by esterifying an acyl-group to the sn-2 position of the glycerol backbone. PA is then transferred to the inner mitochondrial membrane to continue cardiolipin synthesis. Fourth, magnesium-dependent phosphatidate cytidylyltransferase catalyzes the conversion of PA into CDP-diacylglycerol. Fifth, CDP-diacylglycerol--glycerol-3-phosphate 3-phosphatidyltransferase synthesizes phosphatidylglycerophosphate (PGP). Sixth, phosphatidylglycerophosphatase and protein-tyrosine phosphatase dephosphorylates PGP to form phosphatidylglycerol (PG). Last, cardiolipin synthase catalyzes the synthesis of cardiolipin by transferring a phosphatidyl group from a second CDP-diacylglycerol to PG. It requires a divalent metal cation cofactor.

## Steps
1. NADH + Dihydroxyacetone phosphate + Hydrogen Ion => NAD + Glycerol 3-phosphate; catalyst: Glycerol-3-phosphate dehydrogenase [NAD(+)], chloroplastic (DHAPRD)
2. Glycerol 3-phosphate + cis-Vaccenoyl-CoA => Coenzyme A + LPA(18:1(11Z)/0:0); catalyst: glycerol-3-phosphate acyltransferase 1 (GPAT1)
3. gamma-Linolenoyl-CoA + LPA(18:1(11Z)/0:0) => Coenzyme A + PA(18:1(11Z)/18:3(6Z,9Z,12Z)); catalyst: 1-acyl-sn-glycerol-3-phosphate acyltransferase 3 (LPAT3)
4. Transport: PA(18:1(11Z)/18:3(6Z,9Z,12Z)) [Mitochondrial Outer Membrane] => PA(18:1(11Z)/18:3(6Z,9Z,12Z)) [Mitochondrial Inner Membrane]
5. PA(18:1(11Z)/18:3(6Z,9Z,12Z)) + Cytidine triphosphate => Pyrophosphate + CDP-DG(18:1(11Z)/18:3(6Z,9Z,12Z)); catalyst: Phosphatidate cytidylyltransferase 1 (CDS1); EC 2.7.7.41
6. CDP-DG(18:1(11Z)/18:3(6Z,9Z,12Z)) + Glycerol 3-phosphate => PGP(18:1(11Z)/18:3(6Z,9Z,12Z)) + Cytidine monophosphate; catalyst: CDP-diacylglycerol--glycerol-3-phosphate 3-phosphatidyltransferase 1, chloroplastic (PGP1); EC 2.7.8.5
7. PGP(18:1(11Z)/18:3(6Z,9Z,12Z)) + Water => PG(18:1(11Z)/18:3(6Z,9Z,12Z)) + Phosphate; catalyst: Putative dual specificity protein phosphatase DSP8 (AT2G35680)
8. CDP-DG(18:3(9Z,12Z,15Z)/20:1(11Z)) + PG(18:1(11Z)/18:3(6Z,9Z,12Z)) => Cytidine monophosphate + CL(18:1(11Z)/18:3(6Z,9Z,12Z)/18:3(9Z,12Z,15Z)/20:1(11Z)); catalyst: Cardiolipin synthase (CMP-forming), mitochondrial (CLS)

## Linked pathways
Glycolysis via Dihydroxyacetone phosphate

## Proteins
Cardiolipin synthase (CMP-forming), mitochondrial (CLS, Q93YW7); Phosphatidate cytidylyltransferase 1 (CDS1, O04928); 1-acyl-sn-glycerol-3-phosphate acyltransferase 3 (LPAT3, Q9SYC8); Putative dual specificity protein phosphatase DSP8 (AT2G35680, Q9ZQP1); glycerol-3-phosphate acyltransferase 1 (GPAT1, Q9SHJ5); CDP-diacylglycerol--glycerol-3-phosphate 3-phosphatidyltransferase 1, chloroplastic (PGP1, O80952); Glycerol-3-phosphate dehydrogenase [NAD(+)] 1, chloroplastic (DHAPRD, Q9SCX9)

## Metabolites
CDP-DG(18:1(11Z)/18:3(6Z,9Z,12Z)); CDP-DG(18:3(9Z,12Z,15Z)/20:1(11Z)); CL(18:1(11Z)/18:3(6Z,9Z,12Z)/18:3(9Z,12Z,15Z)/20:1(11Z)); Coenzyme A; Cytidine monophosphate; Cytidine triphosphate; Dihydroxyacetone phosphate; Glycerol 3-phosphate; Hydrogen Ion; LPA(18:1(11Z)/0:0); NAD; NADH; PA(18:1(11Z)/18:3(6Z,9Z,12Z)); PG(18:1(11Z)/18:3(6Z,9Z,12Z)); PGP(18:1(11Z)/18:3(6Z,9Z,12Z)); Phosphate; Pyrophosphate; Water; cis-Vaccenoyl-CoA; gamma-Linolenoyl-CoA

## References
PMID 22409430, PMID 22303259, PMID 9628582, PMID 27862469, PMID 14593172, PMID 12897259, PMID 11130712, PMID 14993207, PMID 9085581, PMID 12068104, PMID 10617197